GCA_003269275.1 (dienerlab/2026_strain_course): vanillin and vanillate degradation I
Organism: an organism or community that the file does not name
3 reactions and 1 gene.

- H2O + NAD + Vanillin => 2 H+ + NADH + Vanillate in the cytosol. vanillin:NAD oxidoreductase (EC 1.2.1.67), encoded by QLTS01000010_1_41.
- NAD + D-glucose-6-phosphate => H+ + NADH + 6-phospho-D-glucono-1-5-lactone in the cytosol. G6PDH1 (EC 1.2.1.67), encoded by QLTS01000010_1_41.
- H2O + NAD + Protocatechualdehyde <=> H+ + NADH + Protocatechuate in the cytosol. Vanillin: NAD oxidoreductase (34dhbald) (EC 1.2.1.67), encoded by QLTS01000010_1_41.